1781.90 (emmamglass/ProbioticsAndWomensHealth): Methane metabolism
Organism: Mycobacterium marinum
19 reactions and 43 genes.
The model file names no subsystems; reactions are grouped by the subsystem or pathway that their identifiers have in BiGG, VMH, KEGG or MetaCyc, so a group may be only a fragment of its pathway.
Identifiers like mmi:MMAR_0669 are KEGG genes, often of other species, which seem to stand in for this genome's matching genes.

1. Fructose-Bisphosphate Aldolase, Putative (rxn31335_c), EC 4.1.2.13
   Glyceraldehyde3-phosphate + Glycerone-phosphate ⇌ D-fructose-1,6-bisphosphate  (cytosol)
   Genes: mmi:MMAR_0669

2. Phosphofructokinase (rxn34257_c), EC 2.7.1.11
   ATP + D-fructose-6-phosphate ⇌ ADP + H+ + D-fructose-1,6-bisphosphate  (cytosol)
   Genes: mmi:MMAR_3411 or mli:MULP_01856 or mmi:MMAR_3482

3. Fructose-1,6-Bisphosphatase, Putative / D-Fructose-1,6-Bisphosphate 1-Phosphohydrolase, Putative / Fbpase, Putative (rxn31218_c), EC 3.1.3.11
   H2O + D-fructose-1,6-bisphosphate ⇌ Phosphate + D-fructose-6-phosphate  (cytosol)
   Genes: mmi:MMAR_4367

4. 4-hydroxyphenylpyruvate:5-amino-6-(D-ribitylamino)uracil 4-hydroxybenzyltransferase (rxn16233_c), EC 2.5.1.77
   H2O + 2 S-Adenosyl-L-methionine + p-hydroxyphenylpyruvate + 4--1-D-Ribitylamino-5-aminouracil → 2 5'-Deoxyadenosine + 7,8-didemethyl-8-hydroxy-5-deazariboflavin + NH3 + 2 L-Methionine + 3 H+ + Oxalate  (cytosol)
   Genes: mmi:MMAR_4279

5. (2S)-Lactyl-2-Diphospho-5'-Guanosine:7,8-Didemethyl-8-Hydroxy-5-Deazariboflavin Lactylphosphotransferase (rxn16235_c), EC 2.7.8.28
   7,8-didemethyl-8-hydroxy-5-deazariboflavin + lactyl-(2)-diphospho-(5')-guanosine → 10-[(2S,3S,4R)-5-{[(1S)-1-carboxylatoethyl phosphonato]oxy}-2,3,4-trihydroxypentyl]-8-hydroxy- 2,4-dioxo-2H,3H,4H,10H-pyrimido[4,5-b]quinolin-3-ide + H+ + GMP  (cytosol)
   Genes: mul:MUL_2606

6. L-glutamate:coenzyme F420-0 ligase (GDP-forming) (rxn16236_c), EC 6.3.2.31
   10-[(2S,3S,4R)-5-{[(1S)-1-carboxylatoethyl phosphonato]oxy}-2,3,4-trihydroxypentyl]-8-hydroxy- 2,4-dioxo-2H,3H,4H,10H-pyrimido[4,5-b]quinolin-3-ide + L-Glutamate + GTP → Coenzyme F420-1 + Phosphate + GDP + H+  (cytosol)
   Genes: rrd:RradSPS_0882 or mli:MULP_01441

7. L-glutamate:coenzyme F420-1 ligase (GDP-forming) (rxn16237_c), EC 6.3.2.34
   Coenzyme F420-1 + L-Glutamate + GTP → Phosphate + GDP + H+ + Coenzyme F420  (cytosol)
   Genes: rrd:RradSPS_0882 or mli:MULP_01441

8. 5,10-Methylenetetrahydromethanopterin:coenzyme-F420 oxidoreductase (rxn03085_c), EC 1.5.98.2, 1.5.99.11
   Reduced coenzyme F420 + 5,10-Methylenetetrahydromethanopterin ⇌ Coenzyme F420 + 5-Methyl-H4MPT + H+  (cytosol)
   Genes: psee:FRP1_24510 or salr:FQU85_08510 or mfj:MFLOJ_08070 or gru:GCWB2_11310 or csu:CSUB_C0386 or mchi:AN480_04710 or mtp:Mthe_0205 or ast:Asulf_02156 or hdl:HALDL1_03000 or tcu:Tcur_2584 or agm:DCE93_00245 or amyc:CU254_17055 or fal:FRAAL3106 or fal:FRAAL4875 or ast:Asulf_00466

9. Hydrogen:Coenzyme F420 Oxidoreductase (rxn06299_c), EC 1.12.98.1
   H+ + Coenzyme F420 + H2 ⇌ Reduced coenzyme F420  (cytosol)
   Genes: rci:RCIA172

10. 5,10-methylenetetrahydromethanopterin:glycine hydroxymethyltransferase (rxn15964_c), EC 2.1.2.-, 2.1.2.1
   H4MPT + L-Serine ⇌ H2O + Glycine + 5,10-Methylenetetrahydromethanopterin  (cytosol)
   Genes: mmi:MMAR_4375 or mmi:MMAR_0208

11. Methane,NADH:oxygen oxidoreductase (hydroxylating) (rxn00843_c), EC 1.14.13.25
   Methane + NADH + O2 + H+ → H2O + NAD + Methanol  (cytosol)
   Genes: mmi:MMAR_0131 or mmi:MMAR_0130

12. carbon-monoxide,water:ferredoxin oxidoreductase (rxn33380_c), EC 1.2.7.4
   CO2 + 3 H+ + Reducedferredoxin ⇌ H2O + CO + Oxidizedferredoxin  (cytosol)
   Genes: mig:Metig_1379 or fpl:Ferp_2563

13. Methylamine:L-glutamate N-methyltransferase (rxn01160_c), EC 2.1.1.21
   L-Glutamate + Methanamine ⇌ N-Methyl-L-glutamate + NH3  (cytosol)
   Genes: gah:GAH_01669

14. GTP:2-phospho-L-lactate guanylyltransferase (rxn16234_c), EC 2.7.7.68
   (2S)-2-(phosphonatooxy)propanoate + GTP ⇌ lactyl-(2)-diphospho-(5')-guanosine + PPi  (cytosol)
   Genes: mmi:MMAR_1731

15. Coenzyme B:coenzyme M:methanophenazine oxidoreductase (rxn03126_c), EC 1.8.98.1
   CoM-S-S-CoB + Dihydromethanophenazine ⇌ HTP + Methanophenazine + CoM  (cytosol)
   Genes: arac:E0W69_001825

16. RXN-2962 (rxn38970_c), EC 1.-.-.-, 1.1.1.284
   S-(Hydroxymethyl)glutathione + NAD ⇌ S-Formylglutathione + NADH + H+  (cytosol)
   Genes: bts:Btus_1061 or mmi:MMAR_4935 or gpo:GPOL_c28920 or mthn:4412656_03991

17. S-FORMYLGLUTATHIONE-HYDROLASE-RXN (rxn38706_c), EC 3.1.2.12
   H2O + S-Formylglutathione ⇌ GSH + Formate + H+  (cytosol)
   Genes: rdp:RD2015_402 or hyr:BSY239_2540

18. S-(Hydroxymethyl)Glutathione Synthase (rxn32015_c), EC 4.4.1.22
   GSH + Formaldehyde ⇌ S-(Hydroxymethyl)glutathione  (cytosol)
   Genes: mamo:A6B35_25035

19. Formate dehydrogenase (NADP+) (rxn33750_c), EC 1.17.1.10, 1.2.1.43
   NADP + Formate → NADPH + CO2  (cytosol)
   Genes: dgi:Desgi_3847 or pbo:PACID_05180

Genes: mmi:MMAR_0669, bts:Btus_1061, mmi:MMAR_4935, gpo:GPOL_c28920, mthn:4412656_03991, psee:FRP1_24510, salr:FQU85_08510, mfj:MFLOJ_08070, gru:GCWB2_11310, csu:CSUB_C0386, mchi:AN480_04710, mtp:Mthe_0205, ast:Asulf_02156, hdl:HALDL1_03000, tcu:Tcur_2584, agm:DCE93_00245, amyc:CU254_17055, fal:FRAAL3106, fal:FRAAL4875, ast:Asulf_00466, mmi:MMAR_3411, mli:MULP_01856, mmi:MMAR_3482, mmi:MMAR_4279, mamo:A6B35_25035, mmi:MMAR_4375, mmi:MMAR_0208, mmi:MMAR_0131, mmi:MMAR_0130, rdp:RD2015_402, hyr:BSY239_2540, rci:RCIA172, mig:Metig_1379, fpl:Ferp_2563, dgi:Desgi_3847, pbo:PACID_05180, mmi:MMAR_4367, rrd:RradSPS_0882, mli:MULP_01441, gah:GAH_01669, mmi:MMAR_1731, arac:E0W69_001825, mul:MUL_2606